One subsystem of Model Exported from COBRA Toolbox (emilpaulitz/PCM), a genome-scale metabolic model of an organism or community that the file does not name: 4 reactions and 4 genes.

1. Gln synthetase, EC 6.3.1.2
   Adenosine 5-triphosphate + Glutamate + Ammonia -> Adenosine 5-diphosphate + Orthophosphate + Glutamine + H+, proton  (chloroplast)
   Genes: ATws_4_5G35650

2. L-glutamate:ferredoxin oxidoreductase (transaminating), EC 1.4.7.1
   alpha-Ketoglutarate, 2-Oxoglutarate + Glutamine + 2 H+, proton + 2 Reduced ferredoxin -> 2 Glutamate + 2 Oxidized ferredoxin  (chloroplast)
   Genes: ATws_4_2G39800

3. L-glutamate:ferredoxin oxidoreductase (transaminating), EC 1.4.7.1
   alpha-Ketoglutarate, 2-Oxoglutarate + Glutamine + 2 H+, proton + 2 Reduced ferredoxin -> 2 Glutamate + 2 Oxidized ferredoxin  (chloroplast)
   Genes: ATws_4_5G13010

4. L-glutamate:ferredoxin oxidoreductase (transaminating), EC 1.4.7.1
   alpha-Ketoglutarate, 2-Oxoglutarate + Glutamine + 2 H+, proton + 2 Reduced ferredoxin -> 2 Glutamate + 2 Oxidized ferredoxin  (chloroplast)
   Genes: ATws_4_5G52030

Subsystem: MetaCyc:glutamate-glutamine shuttle